AGORA 1.03 Veillonella atypica ACS-049-V-Sch6: genome-scale metabolic model of Veillonella atypica ACS-049-V-Sch6
AGORA reconstructs the metabolism of human gut microbes semi-automatically (Magnusdottir et al. 2017, PMID 27893703).

The model has 1121 reactions, 1021 metabolites and 662 genes. Metabolites by compartment: cytosol 888, extracellular space 133.

Subsystems (reactions, genes):
- Transport, extracellular: 144, 74
- Exchange/demand reaction: 141, 108
- Glycerophospholipid metabolism: 100, 10
- Fatty acid synthesis: 89, 4
- Nucleotide interconversion: 57, 24
- Cell wall biosynthesis: 51, 21
- Vitamin B12 metabolism: 34, 42
- Folate metabolism: 28, 20
- Valine, leucine, and isoleucine metabolism: 24, 16
- Arginine and proline metabolism: 21, 19
- Methionine and cysteine metabolism: 20, 18
- Glycolysis/gluconeogenesis: 20, 22
- Peptide metabolism: 18, 3
- Ubiquinone and other terpenoid-quinone biosynthesis: 18, 10
- Pyruvate metabolism: 17, 17
- Lipopolysaccharide biosynthesis: 15, 17
- Citric acid cycle: 15, 17
- Pentose phosphate pathway: 15, 16
- Terpenoid backbone biosynthesis: 14, 11
- Vitamin B2 metabolism: 13, 9
- Histidine metabolism: 13, 15
- Pyrimidine catabolism: 13, 9
- CoA synthesis: 11, 9
- Aminosugar metabolism: 11, 12
- Purine synthesis: 11, 10
- Glycine, serine, alanine, and threonine metabolism: 11, 11
- Pyrimidine synthesis: 11, 18
- Phenylalanine metabolism: 11, 13
- NAD metabolism: 11, 11
- Propanoate metabolism: 10, 11
- Tryptophan metabolism: 10, 7
- Fatty acid oxidation: 9, 5
- Heme synthesis: 9, 8
- Thiamine metabolism: 8, 6
- Alanine and aspartate metabolism: 8, 9
- Reactions with no subsystem: 8, 13
- Glutamate metabolism: 7, 11
- Lysine metabolism: 6, 5
- Vitamin B6 metabolism: 6, 7
- Pentose and glucuronate interconversions: 6, 6
- Urea cycle: 6, 6
- Biotin metabolism: 6, 6
- Glyoxylate and dicarboxylate metabolism: 6, 10
- Tyrosine metabolism: 5, 4
- Purine catabolism: 4, 4
- Nucleotide salvage pathway: 4, 3
- Galactose metabolism: 4, 5
- Cholesterol metabolism: 4, 3
- Tetrahydrobiopterin metabolism: 3, 3
- Fructose and mannose metabolism: 3, 3
- Nitrogen metabolism: 3, 5
- Aminobenzoate degradation: 2, 2
- beta-Alanine metabolism: 2, 2
- Glutathione metabolism: 2, 3
- Starch and sucrose metabolism: 2, 3
- Nucleotide sugar metabolism: 2, 4
- tRNA Charging: 2, 2
- Miscellaneous: 2, 2
- Unassigned: 2, 3
- Selenoamino acid metabolism: 2, 2
- ROS detoxification: 2, 3
- Benzoate degradation: 1, 1
- Ascorbate and aldarate metabolism: 1, 3
- Biosynthesis of siderophore group nonribosomal peptides: 1, 1
- Taurine and hypotaurine metabolism: 1, 1
- Oxidative phosphorylation: 1, 1
- Vitamin A metabolism: 1, 1
- Carbon fixation in photosynthetic organisms: 1, 1
- Sulfur metabolism: 1, 0
- Bile acid synthesis: 1, 1

Biomass reaction biomass116: 0.0079397 10-Formyltetrahydrofolate + 0.0079397 2-Demethylmenaquinone 8 + 0.0079397 5-Methyltetrahydrofolate + 0.0079397 acyl carrier protein + 0.0018061 Peptidoglycan polymer (n subunits) + 0.0079397 Adenosylcobalamin + 0.0018061 Anteisoheptadecanoyllipoteichoic acid (n=24), linked, unsubstituted + 0.0018061 Anteisoheptadecanoyllipoteichoic acid (n=24), linked, N-acetyl-D-glucosamine + 0.0018061 Anteisoheptadecanoyllipoteichoic acid (n=24), linked, D-alanine substituted + 0.0018061 Anteisoheptadecanoyllipoteichoic acid (n=24), linked, glucose substituted + 0.26756 L-alanine + 0.0079397 S-Adenosyl-L-methionine + 0.1934 L-argininium(1+) + 0.14833 L-asparagine + 0.14833 L-aspartate(1-) + 41.2914 ATP + 0.0079397 calcium(2+) + 0.0079397 Chloride + 0.0085871 cardiolipin (tetraoctadecanoyl, n-C18:0) + 0.0085871 cardiolipin (14-methyl-hexadecanoyl, anteiso-C17) + 0.0085871 cardiolipin (15-methyl-hexadecanoyl, iso-C17) + 0.0079397 Coenzyme A + 0.0079397 Co2+ + 0.026124 CTP + 0.0079397 Cu2+ + 0.056954 L-cysteine + 0.016407 dATP + 0.010469 dCTP + 0.010469 dGTP + DNA replication + 0.016407 dTTP + 0.0079397 Flavin adenine dinucleotide oxidized + 0.0079397 Fe2+ + 0.0079397 Fe3+ + 0.26101 L-glutamine + 0.26101 L-glutamate(1-) + 0.40933 Glycine + 0.0018061 glycerol teichoic acid (n=45), linked, unsubstituted + 0.0018061 glycerol teichoic acid (n=45), linked, D-ala substituted + 0.0018061 glycerol teichoic acid (n=45), linked, glucose substituted + 0.0079397 Reduced glutathione + 0.042403 GTP + 41.257 proton + 0.081948 L-histidine + 0.0018061 Isoheptadecanoyllipoteichoic acid (n=24), linked, unsubstituted + 0.0018061 Isoheptadecanoyllipoteichoic acid (n=24), linked, N-acetyl-D-glucosamine + 0.0018061 Isoheptadecanoyllipoteichoic acid (n=24), linked, D-alanine substituted + 0.0018061 Isoheptadecanoyllipoteichoic acid (n=24), linked, glucose substituted + 0.27043 L-isoleucine + 0.0079397 potassium + 0.34746 L-leucine + 0.3237 L-lysinium(1+) + 0.1135 L-methionine + 0.0079397 magnesium + 0.0079397 Mn2+ + 0.0079397 Menaquinone 8 + 0.0079397 Nicotinamide adenine dinucleotide + 0.0079397 Nicotinamide adenine dinucleotide phosphate + 0.0085871 phosphatidylethanolamine (dioctadecanoyl, n-C18:0) + 0.0085871 Phosphatidylethanolamine (14-methyl-hexadecanoyl, anteiso-C17) + 0.0085871 Phosphatidylethanolamine (15-methyl-hexadecanoyl, iso-C17) + 0.0085871 Phosphatidylglycerol (dioctadecanoyl, n-C18:0) + 0.0085871 Phosphatidylglycerol (14-methyl-hexadecanoyl, anteiso-C17) + 0.0085871 Phosphatidylglycerol (15-methyl-hexadecanoyl, iso-C17) + 0.17619 L-phenylalanine + 0.0079397 Protoheme + 0.16103 L-proline + Protein biosynthesis + 0.0079397 Putrescine + 0.0079397 Pyridoxal 5-phosphate + 0.0079397 Ubiquinone-8 + 0.0079397 Riboflavin + RNA transcription + 0.21675 L-serine + 0.0079397 Siroheme + 0.0079397 sulfate + 0.0079397 Spermidine + 0.0018061 Stearoyllipoteichoic acid (n=24), linked, unsubstituted + 0.0018061 Stearoyllipoteichoic acid (n=24), linked, N-acetyl-D-glucosamine + 0.0018061 Stearoyllipoteichoic acid (n=24), linked, D-alanine substituted + 0.0018061 Stearoyllipoteichoic acid (n=24), linked, glucose substituted + 0.0018061 minor teichoic acid (acetylgalactosamine glucose phosphate, n=30) + 0.0079397 5,6,7,8-Tetrahydrofolate + 0.0079397 Thiamine diphosphate + 0.18684 L-threonine + 0.054496 L-tryptophan + 0.11104 L-tyrosine + 0.0018061 Undecaprenyl diphosphate + 0.028225 UTP + 0.30772 L-valine + 0.0079397 Zinc => 0.0072242 Peptidoglycan polymer (n-1 subunits) + 41.257 ADP + 0.0079397 apoprotein + Produced biomass + 0.0079397 Cobinamide + 0.0079397 5,6-Dimethylbenzimidazole + 45.354 Water + 41.2491 hydrogenphosphate + 0.1849 Diphosphate